A KEGG organism pathway
Organism: Entomospira nematocerorum (Prokaryotes > Bacteria > Spirochaetota > Entomospira)
Derived from the reference map by orthology, which does not show that the pathway is active here.
Only part of this genome's gene assignments is listed here.

Reaction sequence 1 (genes listed for only part of it):
1. AMP => IMP. Reaction R00181.
2. IMP => Inosine. IMP + H2O <=> Inosine + Orthophosphate (R01126, EC 3.1.3.5). Catalysed by 5'-nucleotidase / UDP-sugar diphosphatase: PVA44_01590.
3. From the substrate of step 1: AMP => Adenosine. AMP + H2O <=> Adenosine + Orthophosphate (R00183, EC 3.1.3.5). Catalysed by 5'-nucleotidase / UDP-sugar diphosphatase: PVA44_01590.
4. Adenosine => Inosine. Adenosine + H2O <=> Inosine + Ammonia (R01560, EC 3.5.4.4). Catalysed by adenosine deaminase: add (PVA44_02580).
5. Inosine <=> Hypoxanthine. Inosine + Orthophosphate <=> Hypoxanthine + alpha-D-Ribose 1-phosphate (R01863, EC 2.4.2.1). Catalysed by purine-nucleoside phosphorylase: deoD (PVA44_00905).
6. Hypoxanthine => Xanthine. Reaction R01768 or R01769.
7. Xanthine => Urate. Reaction R02103 or R02107.

Reaction sequence 2 (genes listed for only part of it):
1. IMP => Xanthosine 5'-phosphate. IMP + NAD+ + H2O <=> Xanthosine 5'-phosphate + NADH + H+ (R01130, EC 1.1.1.205). Catalysed by IMP dehydrogenase: guaB (PVA44_02130).
2. Xanthosine 5'-phosphate => GMP. ATP + Xanthosine 5'-phosphate + Ammonia <=> AMP + Diphosphate + GMP (R01230, EC 6.3.5.2). Catalysed by GMP synthase (glutamine-hydrolysing): guaA (PVA44_04355). Alternatively: ATP + Xanthosine 5'-phosphate + L-Glutamine + H2O <=> AMP + Diphosphate + GMP + L-Glutamate (R01231, EC 6.3.5.2). Catalysed by GMP synthase (glutamine-hydrolysing): guaA.
3. GMP <=> GDP. Reaction R00332.
4. GDP <=> GTP. Reaction R00330.

Reaction sequence 3 (genes listed for only part of it):
1. UMP <=> UDP. ATP + UMP <=> ADP + UDP (R00158, EC 2.7.4.22). Catalysed by uridylate kinase: pyrH (PVA44_03435).
2. UDP <=> UTP. Reaction R00156.
3. UTP => CTP. ATP + UTP + Ammonia <=> ADP + Orthophosphate + CTP (R00571, EC 6.3.4.2). Catalysed by CTP synthase: PVA44_03675. Alternatively: ATP + UTP + L-Glutamine + H2O <=> ADP + Orthophosphate + CTP + L-Glutamate (R00573, EC 6.3.4.2). Catalysed by CTP synthase: PVA44_03675.
4. CTP <=> CDP. Reaction R00570.

Reaction sequence 4 (genes listed for only part of it):
1. UDP <=> dUDP. Reaction R02018.
2. dUDP <=> dUTP. Reaction R02331.
3. dUTP => dUMP. dUTP + H2O <=> dUMP + Diphosphate (R02100, EC 3.6.1.23). Catalysed by dUTP diphosphatase: dut (PVA44_06085).
4. dUMP => dTMP. 5,10-Methylenetetrahydrofolate + dUMP + NADPH + H+ <=> Tetrahydrofolate + dTMP + NADP+ (R06613, EC 2.1.1.148). Catalysed by thymidylate synthase (FAD): thyX (PVA44_03220).
5. dTMP => dTDP. ATP + dTMP <=> ADP + dTDP (R02094, EC 2.7.4.9). Catalysed by dTMP kinase: tmk (PVA44_04365).
6. dTDP <=> dTTP. Reaction R02093.

Reaction sequence 5 (genes listed for only part of it):
1. GMP => Guanosine. GMP + H2O <=> Guanosine + Orthophosphate (R01227, EC 3.1.3.5). Catalysed by 5'-nucleotidase / UDP-sugar diphosphatase: PVA44_01590.
2. Guanosine <=> Guanine. Guanosine + Orthophosphate <=> Guanine + alpha-D-Ribose 1-phosphate (R02147, EC 2.4.2.1). Catalysed by purine-nucleoside phosphorylase: deoD.
3. Guanine => Xanthine. Guanine + H2O <=> Xanthine + Ammonia (R01676, EC 3.5.4.3). Catalysed by guanine deaminase: guaD (PVA44_01610).
4. Xanthine => Urate. Reaction R02103 or R02107.

Further reactions:
- N6-(1,2-Dicarboxyethyl)-AMP => AMP. N6-(1,2-Dicarboxyethyl)-AMP <=> Fumarate + AMP (R01083, EC 4.3.2.2). Catalysed by adenylosuccinate lyase: purB (PVA44_04380).
- Hypoxanthine => IMP. IMP + Diphosphate <=> Hypoxanthine + 5-Phospho-alpha-D-ribose 1-diphosphate (R01132, EC 2.4.2.8). Catalysed by hypoxanthine phosphoribosyltransferase: hpt (PVA44_03025).
- dGMP => Deoxyguanosine. dGMP + H2O <=> Deoxyguanosine + Orthophosphate (R01968, EC 3.1.3.5). Catalysed by 5'-nucleotidase / UDP-sugar diphosphatase: PVA44_01590.
- Deoxyguanosine <=> Guanine. Deoxyguanosine + Orthophosphate <=> Guanine + 2-Deoxy-D-ribose 1-phosphate (R01969, EC 2.4.2.1). Catalysed by purine-nucleoside phosphorylase: deoD.
- Guanine => GMP. GMP + Diphosphate <=> Guanine + 5-Phospho-alpha-D-ribose 1-diphosphate (R01229, EC 2.4.2.8). Catalysed by hypoxanthine phosphoribosyltransferase: hpt.
- Uracil => UMP. UMP + Diphosphate <=> Uracil + 5-Phospho-alpha-D-ribose 1-diphosphate (R00966, EC 2.4.2.9). Catalysed by pyrimidine operon attenuation protein / uracil phosphoribosyltransferase: pyrR (PVA44_04705).
- UMP => Uridine. UMP + H2O <=> Uridine + Orthophosphate (R00963, EC 3.1.3.5). Catalysed by 5'-nucleotidase / UDP-sugar diphosphatase: PVA44_01590.
- CMP => Cytidine. CMP + H2O <=> Cytidine + Orthophosphate (R00511, EC 3.1.3.5). Catalysed by 5'-nucleotidase / UDP-sugar diphosphatase: PVA44_01590.
- dUMP => dUDP. ATP + dUMP <=> ADP + dUDP (R02098, EC 2.7.4.9). Catalysed by dTMP kinase: tmk.
- dUMP => Deoxyuridine. dUMP + H2O <=> Deoxyuridine + Orthophosphate (R02102, EC 3.1.3.5). Catalysed by 5'-nucleotidase / UDP-sugar diphosphatase: PVA44_01590.
- dCMP => Deoxycytidine. dCMP + H2O <=> Deoxycytidine + Orthophosphate (R01664, EC 3.1.3.5). Catalysed by 5'-nucleotidase / UDP-sugar diphosphatase: PVA44_01590.
- dTMP => Thymidine. dTMP + H2O <=> Thymidine + Orthophosphate (R01569, EC 3.1.3.5). Catalysed by 5'-nucleotidase / UDP-sugar diphosphatase: PVA44_01590.
- dTTP => dTMP. dTTP + H2O <=> dTMP + Diphosphate (R11323, EC 3.6.1.9). Catalysed by nucleoside triphosphate diphosphatase: mazG (PVA44_00185).
- Adenosine <=> Adenine. Adenosine + Orthophosphate <=> Adenine + alpha-D-Ribose 1-phosphate (R01561, EC 2.4.2.1). Catalysed by purine-nucleoside phosphorylase: deoD.
- Xanthine => Xanthosine 5'-phosphate. Xanthosine 5'-phosphate + Diphosphate <=> Xanthine + 5-Phospho-alpha-D-ribose 1-diphosphate (R02142, EC 2.4.2.8). Catalysed by hypoxanthine phosphoribosyltransferase: hpt.
- Xanthosine 5'-phosphate => Xanthosine. Xanthosine 5'-phosphate + H2O <=> Xanthosine + Orthophosphate (R02719, EC 3.1.3.5). Catalysed by 5'-nucleotidase / UDP-sugar diphosphatase: PVA44_01590.
- Xanthosine <=> Xanthine. Xanthosine + Orthophosphate <=> Xanthine + alpha-D-Ribose 1-phosphate (R02297, EC 2.4.2.1). Catalysed by purine-nucleoside phosphorylase: deoD.
- ATP => AMP. ATP + H2O <=> AMP + Diphosphate (R00087, EC 3.6.1.9). Catalysed by nucleoside triphosphate diphosphatase: mazG.
- GTP => GMP. GTP + H2O <=> GMP + Diphosphate (R00426, EC 3.6.1.9). Catalysed by nucleoside triphosphate diphosphatase: mazG.
- UTP => UMP. UTP + H2O <=> UMP + Diphosphate (R00662, EC 3.6.1.9). Catalysed by nucleoside triphosphate diphosphatase: mazG.
- CTP => CMP. CTP + H2O <=> CMP + Diphosphate (R00515, EC 3.6.1.9). Catalysed by nucleoside triphosphate diphosphatase: mazG.
- XTP => Xanthosine 5'-phosphate. XTP + H2O <=> Xanthosine 5'-phosphate + Diphosphate (R02720, EC 3.6.1.66). Catalysed by XTP/dITP diphosphohydrolase: rdgB (PVA44_00125).
- dITP => 2'-Deoxyinosine 5'-phosphate. dITP + H2O <=> 2'-Deoxyinosine 5'-phosphate + Diphosphate (R03531, EC 3.6.1.66). Catalysed by XTP/dITP diphosphohydrolase: rdgB.
- 2'-Deoxyinosine 5'-phosphate => Deoxyinosine. 2'-Deoxyinosine 5'-phosphate + H2O <=> Deoxyinosine + Orthophosphate (R12958, EC 3.1.3.5). Catalysed by 5'-nucleotidase / UDP-sugar diphosphatase: PVA44_01590.
- Deoxyinosine <=> Hypoxanthine. Deoxyinosine + Orthophosphate <=> Hypoxanthine + 2-Deoxy-D-ribose 1-phosphate (R02748, EC 2.4.2.1). Catalysed by purine-nucleoside phosphorylase: deoD.
- dAMP => Deoxyadenosine. dAMP + H2O <=> Deoxyadenosine + Orthophosphate (R02088, EC 3.1.3.5). Catalysed by 5'-nucleotidase / UDP-sugar diphosphatase: PVA44_01590.
- Deoxyadenosine => Deoxyinosine. Deoxyadenosine + H2O <=> Deoxyinosine + Ammonia (R02556, EC 3.5.4.4). Catalysed by adenosine deaminase: add.
- Deoxyadenosine <=> Adenine. Deoxyadenosine + Orthophosphate <=> Adenine + 2-Deoxy-D-ribose 1-phosphate (R02557, EC 2.4.2.1). Catalysed by purine-nucleoside phosphorylase: deoD.

This pathway is Nucleotide metabolism - Entomospira nematocerorum.
KEGG pathway enem01232
Class: Pathway map
